Pathway: Fatty acid metabolism - Azospirillum ramasamyi
KEGG pathway azm01212
Organism: Azospirillum ramasamyi (Prokaryotes > Bacteria > Alphaproteobacteria > Azospirillum)
Projected from a reference pathway through KEGG orthologs, so not all of it need apply to this organism.
Class: Pathway map

Fatty acid biosynthesis, elongation (module M00083, complete in this genome):
1. Acetyl-[acyl-carrier protein] + Malonyl-[acyl-carrier protein] => Acetoacetyl-[acp]. Acetyl-[acyl-carrier protein] + Malonyl-[acyl-carrier protein] <=> Acetoacetyl-[acp] + CO2 + Acyl-carrier protein (R04355, EC 2.3.1.179, 2.3.1.41). Catalysed by 3-oxoacyl-[acyl-carrier-protein] synthase I: DM194_19715; 3-oxoacyl-[acyl-carrier-protein] synthase II: fabF (DM194_06515).
2. Acetoacetyl-[acp] => (3R)-3-Hydroxybutanoyl-[acyl-carrier protein]. (3R)-3-Hydroxybutanoyl-[acyl-carrier protein] + NADP+ <=> Acetoacetyl-[acp] + NADPH + H+ (R04533, EC 1.1.1.100). Catalysed by 3-oxoacyl-[acyl-carrier protein] reductase: DM194_05300, DM194_06525, DM194_13660, DM194_17440, DM194_19700, DM194_20875, DM194_21390, DM194_22330, DM194_23575.
3. (3R)-3-Hydroxybutanoyl-[acyl-carrier protein] => But-2-enoyl-[acyl-carrier protein]. (3R)-3-Hydroxybutanoyl-[acyl-carrier protein] <=> But-2-enoyl-[acyl-carrier protein] + H2O (R04428, EC 4.2.1.59). Catalysed by 3-hydroxyacyl-[acyl-carrier-protein] dehydratase: fabZ (DM194_03985), DM194_19745.
4. But-2-enoyl-[acyl-carrier protein] => Butyryl-[acp]. Butyryl-[acp] + NAD+ <=> But-2-enoyl-[acyl-carrier protein] + NADH + H+ (R04429, EC 1.3.1.9). Catalysed by enoyl-[acyl-carrier protein] reductase I: DM194_03120, DM194_08190; enoyl-[acyl-carrier protein] reductase II: DM194_11005. Alternatively: Butyryl-[acp] + NADP+ <=> But-2-enoyl-[acyl-carrier protein] + NADPH + H+ (R04430, EC 1.3.1.10). Catalysed by enoyl-[acyl-carrier protein] reductase I: DM194_03120, DM194_08190.
5. Butyryl-[acp] + Malonyl-[acyl-carrier protein] => 3-Oxohexanoyl-[acp]. Butyryl-[acp] + Malonyl-[acyl-carrier protein] <=> 3-Oxohexanoyl-[acp] + CO2 + Acyl-carrier protein (R04952, EC 2.3.1.179, 2.3.1.41). Catalysed by 3-oxoacyl-[acyl-carrier-protein] synthase I: DM194_19715; 3-oxoacyl-[acyl-carrier-protein] synthase II: fabF.
6. 3-Oxohexanoyl-[acp] => (3R)-3-Hydroxyhexanoyl-[acyl-carrier protein]. (3R)-3-Hydroxyhexanoyl-[acyl-carrier protein] + NADP+ <=> 3-Oxohexanoyl-[acp] + NADPH + H+ (R04953, EC 1.1.1.100). Catalysed by 3-oxoacyl-[acyl-carrier protein] reductase: DM194_05300, DM194_06525, DM194_13660, DM194_17440, DM194_19700, DM194_20875, DM194_21390, DM194_22330, DM194_23575.
7. (3R)-3-Hydroxyhexanoyl-[acyl-carrier protein] => trans-Hex-2-enoyl-[acp]. (3R)-3-Hydroxyhexanoyl-[acyl-carrier protein] <=> trans-Hex-2-enoyl-[acp] + H2O (R04954, EC 4.2.1.59). Catalysed by 3-hydroxyacyl-[acyl-carrier-protein] dehydratase: fabZ, DM194_19745.
8. trans-Hex-2-enoyl-[acp] => Hexanoyl-[acp]. Hexanoyl-[acp] + NAD+ <=> trans-Hex-2-enoyl-[acp] + NADH + H+ (R04955, EC 1.3.1.9). Catalysed by enoyl-[acyl-carrier protein] reductase I: DM194_03120, DM194_08190; enoyl-[acyl-carrier protein] reductase II: DM194_11005. Alternatively: Hexanoyl-[acp] + NADP+ <=> trans-Hex-2-enoyl-[acp] + NADPH + H+ (R04956, EC 1.3.1.10). Catalysed by enoyl-[acyl-carrier protein] reductase I: DM194_03120, DM194_08190.
9. Hexanoyl-[acp] + Malonyl-[acyl-carrier protein] => 3-Oxooctanoyl-[acp]. Hexanoyl-[acp] + Malonyl-[acyl-carrier protein] <=> 3-Oxooctanoyl-[acp] + CO2 + Acyl-carrier protein (R04957, EC 2.3.1.179, 2.3.1.41). Catalysed by 3-oxoacyl-[acyl-carrier-protein] synthase I: DM194_19715; 3-oxoacyl-[acyl-carrier-protein] synthase II: fabF.
10. 3-Oxooctanoyl-[acp] => (3R)-3-Hydroxyoctanoyl-[acyl-carrier protein]. (3R)-3-Hydroxyoctanoyl-[acyl-carrier protein] + NADP+ <=> 3-Oxooctanoyl-[acp] + NADPH + H+ (R04536, EC 1.1.1.100). Catalysed by 3-oxoacyl-[acyl-carrier protein] reductase: DM194_05300, DM194_06525, DM194_13660, DM194_17440, DM194_19700, DM194_20875, DM194_21390, DM194_22330, DM194_23575.
11. (3R)-3-Hydroxyoctanoyl-[acyl-carrier protein] => trans-Oct-2-enoyl-[acp]. (3R)-3-Hydroxyoctanoyl-[acyl-carrier protein] <=> trans-Oct-2-enoyl-[acp] + H2O (R04537, EC 4.2.1.59). Catalysed by 3-hydroxyacyl-[acyl-carrier-protein] dehydratase: fabZ, DM194_19745.
12. trans-Oct-2-enoyl-[acp] => Octanoyl-[acp]. Octanoyl-[acp] + NAD+ <=> trans-Oct-2-enoyl-[acp] + NADH + H+ (R04958, EC 1.3.1.9). Catalysed by enoyl-[acyl-carrier protein] reductase I: DM194_03120, DM194_08190; enoyl-[acyl-carrier protein] reductase II: DM194_11005. Alternatively: Octanoyl-[acp] + NADP+ <=> trans-Oct-2-enoyl-[acp] + NADPH + H+ (R04959, EC 1.3.1.10). Catalysed by enoyl-[acyl-carrier protein] reductase I: DM194_03120, DM194_08190.
13. Octanoyl-[acp] + Malonyl-[acyl-carrier protein] => 3-Oxodecanoyl-[acp]. Octanoyl-[acp] + Malonyl-[acyl-carrier protein] <=> 3-Oxodecanoyl-[acp] + CO2 + Acyl-carrier protein (R04960, EC 2.3.1.179, 2.3.1.41). Catalysed by 3-oxoacyl-[acyl-carrier-protein] synthase I: DM194_19715; 3-oxoacyl-[acyl-carrier-protein] synthase II: fabF.
14. 3-Oxodecanoyl-[acp] => (3R)-3-Hydroxydecanoyl-[acyl-carrier protein]. (3R)-3-Hydroxydecanoyl-[acyl-carrier protein] + NADP+ <=> 3-Oxodecanoyl-[acp] + NADPH (R04534, EC 1.1.1.100). Catalysed by 3-oxoacyl-[acyl-carrier protein] reductase: DM194_05300, DM194_06525, DM194_13660, DM194_17440, DM194_19700, DM194_20875, DM194_21390, DM194_22330, DM194_23575.
15. (3R)-3-Hydroxydecanoyl-[acyl-carrier protein] => trans-Dec-2-enoyl-[acp]. (3R)-3-Hydroxydecanoyl-[acyl-carrier protein] <=> trans-Dec-2-enoyl-[acp] + H2O (R04535, EC 4.2.1.59). Catalysed by 3-hydroxyacyl-[acyl-carrier-protein] dehydratase: fabZ, DM194_19745.
16. trans-Dec-2-enoyl-[acp] => Decanoyl-[acp]. Decanoyl-[acp] + NAD+ <=> trans-Dec-2-enoyl-[acp] + NADH + H+ (R04961, EC 1.3.1.9). Catalysed by enoyl-[acyl-carrier protein] reductase I: DM194_03120, DM194_08190; enoyl-[acyl-carrier protein] reductase II: DM194_11005. Alternatively: Decanoyl-[acp] + NADP+ <=> trans-Dec-2-enoyl-[acp] + NADPH + H+ (R04962, EC 1.3.1.10). Catalysed by enoyl-[acyl-carrier protein] reductase I: DM194_03120, DM194_08190.
17. Decanoyl-[acp] + Malonyl-[acyl-carrier protein] => 3-Oxododecanoyl-[acp]. Decanoyl-[acp] + Malonyl-[acyl-carrier protein] <=> 3-Oxododecanoyl-[acp] + CO2 + Acyl-carrier protein (R04963, EC 2.3.1.179, 2.3.1.41). Catalysed by 3-oxoacyl-[acyl-carrier-protein] synthase I: DM194_19715; 3-oxoacyl-[acyl-carrier-protein] synthase II: fabF.
18. 3-Oxododecanoyl-[acp] => (3R)-3-Hydroxydodecanoyl-[acyl-carrier protein]. (3R)-3-Hydroxydodecanoyl-[acyl-carrier protein] + NADP+ <=> 3-Oxododecanoyl-[acp] + NADPH + H+ (R04964, EC 1.1.1.100). Catalysed by 3-oxoacyl-[acyl-carrier protein] reductase: DM194_05300, DM194_06525, DM194_13660, DM194_17440, DM194_19700, DM194_20875, DM194_21390, DM194_22330, DM194_23575.
19. (3R)-3-Hydroxydodecanoyl-[acyl-carrier protein] => trans-Dodec-2-enoyl-[acp]. (3R)-3-Hydroxydodecanoyl-[acyl-carrier protein] <=> trans-Dodec-2-enoyl-[acp] + H2O (R04965, EC 4.2.1.59). Catalysed by 3-hydroxyacyl-[acyl-carrier-protein] dehydratase: fabZ, DM194_19745.
20. trans-Dodec-2-enoyl-[acp] => Dodecanoyl-[acyl-carrier protein]. Dodecanoyl-[acyl-carrier protein] + NAD+ <=> trans-Dodec-2-enoyl-[acp] + NADH + H+ (R04724, EC 1.3.1.9). Catalysed by enoyl-[acyl-carrier protein] reductase I: DM194_03120, DM194_08190; enoyl-[acyl-carrier protein] reductase II: DM194_11005. Alternatively: Dodecanoyl-[acyl-carrier protein] + NADP+ <=> trans-Dodec-2-enoyl-[acp] + NADPH + H+ (R04725, EC 1.3.1.10). Catalysed by enoyl-[acyl-carrier protein] reductase I: DM194_03120, DM194_08190.
21. Dodecanoyl-[acyl-carrier protein] + Malonyl-[acyl-carrier protein] => 3-Oxotetradecanoyl-[acp]. Dodecanoyl-[acyl-carrier protein] + Malonyl-[acyl-carrier protein] <=> 3-Oxotetradecanoyl-[acp] + CO2 + Acyl-carrier protein (R04726, EC 2.3.1.179, 2.3.1.41). Catalysed by 3-oxoacyl-[acyl-carrier-protein] synthase I: DM194_19715; 3-oxoacyl-[acyl-carrier-protein] synthase II: fabF.
22. 3-Oxotetradecanoyl-[acp] => (3R)-3-Hydroxytetradecanoyl-[acyl-carrier protein]. (3R)-3-Hydroxytetradecanoyl-[acyl-carrier protein] + NADP+ <=> 3-Oxotetradecanoyl-[acp] + NADPH + H+ (R04566, EC 1.1.1.100). Catalysed by 3-oxoacyl-[acyl-carrier protein] reductase: DM194_05300, DM194_06525, DM194_13660, DM194_17440, DM194_19700, DM194_20875, DM194_21390, DM194_22330, DM194_23575.
23. (3R)-3-Hydroxytetradecanoyl-[acyl-carrier protein] => trans-Tetradec-2-enoyl-[acp]. (3R)-3-Hydroxytetradecanoyl-[acyl-carrier protein] <=> trans-Tetradec-2-enoyl-[acp] + H2O (R04568, EC 4.2.1.59). Catalysed by 3-hydroxyacyl-[acyl-carrier-protein] dehydratase: fabZ, DM194_19745.
24. trans-Tetradec-2-enoyl-[acp] => Tetradecanoyl-[acp]. Tetradecanoyl-[acp] + NAD+ <=> trans-Tetradec-2-enoyl-[acp] + NADH + H+ (R04966, EC 1.3.1.9). Catalysed by enoyl-[acyl-carrier protein] reductase I: DM194_03120, DM194_08190; enoyl-[acyl-carrier protein] reductase II: DM194_11005. Alternatively: Tetradecanoyl-[acp] + NADP+ <=> trans-Tetradec-2-enoyl-[acp] + NADPH + H+ (R04967, EC 1.3.1.10). Catalysed by enoyl-[acyl-carrier protein] reductase I: DM194_03120, DM194_08190.
25. Tetradecanoyl-[acp] + Malonyl-[acyl-carrier protein] => 3-Oxohexadecanoyl-[acp]. Tetradecanoyl-[acp] + Malonyl-[acyl-carrier protein] <=> 3-Oxohexadecanoyl-[acp] + CO2 + Acyl-carrier protein (R04968, EC 2.3.1.179, 2.3.1.41). Catalysed by 3-oxoacyl-[acyl-carrier-protein] synthase I: DM194_19715; 3-oxoacyl-[acyl-carrier-protein] synthase II: fabF.
26. 3-Oxohexadecanoyl-[acp] => (3R)-3-Hydroxypalmitoyl-[acyl-carrier protein]. (3R)-3-Hydroxypalmitoyl-[acyl-carrier protein] + NADP+ <=> 3-Oxohexadecanoyl-[acp] + NADPH + H+ (R04543, EC 1.1.1.100). Catalysed by 3-oxoacyl-[acyl-carrier protein] reductase: DM194_05300, DM194_06525, DM194_13660, DM194_17440, DM194_19700, DM194_20875, DM194_21390, DM194_22330, DM194_23575.
27. (3R)-3-Hydroxypalmitoyl-[acyl-carrier protein] => trans-Hexadec-2-enoyl-[acp]. (3R)-3-Hydroxypalmitoyl-[acyl-carrier protein] <=> trans-Hexadec-2-enoyl-[acp] + H2O (R04544, EC 4.2.1.59). Catalysed by 3-hydroxyacyl-[acyl-carrier-protein] dehydratase: fabZ, DM194_19745.
28. trans-Hexadec-2-enoyl-[acp] => Hexadecanoyl-[acp]. Hexadecanoyl-[acp] + NAD+ <=> trans-Hexadec-2-enoyl-[acp] + NADH + H+ (R04969, EC 1.3.1.9). Catalysed by enoyl-[acyl-carrier protein] reductase I: DM194_03120, DM194_08190; enoyl-[acyl-carrier protein] reductase II: DM194_11005. Alternatively: Hexadecanoyl-[acp] + NADP+ <=> trans-Hexadec-2-enoyl-[acp] + NADPH + H+ (R04970, EC 1.3.1.10). Catalysed by enoyl-[acyl-carrier protein] reductase I: DM194_03120, DM194_08190.

beta-Oxidation (module M00087, complete in this genome):
1. Palmitoyl-CoA => trans-Hexadec-2-enoyl-CoA. Palmitoyl-CoA + FAD <=> trans-Hexadec-2-enoyl-CoA + FADH2 (R01279, EC 1.3.8.7). Catalysed by acyl-CoA dehydrogenase: DM194_13905, DM194_24865.
2. trans-Hexadec-2-enoyl-CoA <=> (S)-3-Hydroxyhexadecanoyl-CoA. (S)-3-Hydroxyhexadecanoyl-CoA <=> trans-Hexadec-2-enoyl-CoA + H2O (R04738, EC 4.2.1.17). Catalysed by enoyl-CoA hydratase: DM194_12455.
3. (S)-3-Hydroxyhexadecanoyl-CoA <=> 3-Oxopalmitoyl-CoA. (S)-3-Hydroxyhexadecanoyl-CoA + NAD+ <=> 3-Oxopalmitoyl-CoA + NADH + H+ (R04737, EC 1.1.1.35). Catalysed by 3-hydroxyacyl-CoA dehydrogenase: DM194_13945, DM194_17705, DM194_18540.
4. 3-Oxopalmitoyl-CoA <=> Tetradecanoyl-CoA + Acetyl-CoA. Tetradecanoyl-CoA + Acetyl-CoA <=> CoA + 3-Oxopalmitoyl-CoA (R03991, EC 2.3.1.16). Catalysed by acetyl-CoA acyltransferase: DM194_17710.
5. Tetradecanoyl-CoA => trans-Tetradec-2-enoyl-CoA. Tetradecanoyl-CoA + FAD <=> trans-Tetradec-2-enoyl-CoA + FADH2 (R03990, EC 1.3.8.7). Catalysed by acyl-CoA dehydrogenase: DM194_13905, DM194_24865.
6. trans-Tetradec-2-enoyl-CoA <=> (S)-3-Hydroxytetradecanoyl-CoA. (S)-3-Hydroxytetradecanoyl-CoA <=> trans-Tetradec-2-enoyl-CoA + H2O (R04740, EC 4.2.1.17). Catalysed by enoyl-CoA hydratase: DM194_12455.
7. (S)-3-Hydroxytetradecanoyl-CoA <=> 3-Oxotetradecanoyl-CoA. (S)-3-Hydroxytetradecanoyl-CoA + NAD+ <=> 3-Oxotetradecanoyl-CoA + NADH (R04739, EC 1.1.1.35). Catalysed by 3-hydroxyacyl-CoA dehydrogenase: DM194_13945, DM194_17705, DM194_18540.
8. 3-Oxotetradecanoyl-CoA <=> Lauroyl-CoA + Acetyl-CoA. Lauroyl-CoA + Acetyl-CoA <=> CoA + 3-Oxotetradecanoyl-CoA (R03858, EC 2.3.1.16). Catalysed by acetyl-CoA acyltransferase: DM194_17710.
9. Lauroyl-CoA => 2-trans-Dodecenoyl-CoA. Lauroyl-CoA + FAD <=> 2-trans-Dodecenoyl-CoA + FADH2 (R03857, EC 1.3.8.7). Catalysed by acyl-CoA dehydrogenase: DM194_13905, DM194_24865.
10. 2-trans-Dodecenoyl-CoA <=> (S)-3-Hydroxydodecanoyl-CoA. (S)-3-Hydroxydodecanoyl-CoA <=> 2-trans-Dodecenoyl-CoA + H2O (R04170, EC 4.2.1.17). Catalysed by enoyl-CoA hydratase: DM194_12455.
11. (S)-3-Hydroxydodecanoyl-CoA <=> 3-Oxododecanoyl-CoA. (S)-3-Hydroxydodecanoyl-CoA + NAD+ <=> 3-Oxododecanoyl-CoA + NADH + H+ (R04741, EC 1.1.1.35). Catalysed by 3-hydroxyacyl-CoA dehydrogenase: DM194_13945, DM194_17705, DM194_18540.
12. 3-Oxododecanoyl-CoA <=> Decanoyl-CoA + Acetyl-CoA. Decanoyl-CoA + Acetyl-CoA <=> CoA + 3-Oxododecanoyl-CoA (R04742, EC 2.3.1.16). Catalysed by acetyl-CoA acyltransferase: DM194_17710.
13. Decanoyl-CoA => trans-Dec-2-enoyl-CoA. Decanoyl-CoA + FAD <=> trans-Dec-2-enoyl-CoA + FADH2 (R04754, EC 1.3.8.7). Catalysed by acyl-CoA dehydrogenase: DM194_13905, DM194_24865.
14. trans-Dec-2-enoyl-CoA <=> (S)-Hydroxydecanoyl-CoA. (S)-Hydroxydecanoyl-CoA <=> trans-Dec-2-enoyl-CoA + H2O (R04744, EC 4.2.1.17). Catalysed by enoyl-CoA hydratase: DM194_12455.
15. (S)-Hydroxydecanoyl-CoA <=> 3-Oxodecanoyl-CoA. (S)-Hydroxydecanoyl-CoA + NAD+ <=> 3-Oxodecanoyl-CoA + NADH + H+ (R04743, EC 1.1.1.35). Catalysed by 3-hydroxyacyl-CoA dehydrogenase: DM194_13945, DM194_17705, DM194_18540.
16. 3-Oxodecanoyl-CoA <=> Octanoyl-CoA + Acetyl-CoA. Octanoyl-CoA + Acetyl-CoA <=> CoA + 3-Oxodecanoyl-CoA (R03778, EC 2.3.1.16). Catalysed by acetyl-CoA acyltransferase: DM194_17710.
17. Octanoyl-CoA => trans-Oct-2-enoyl-CoA. Octanoyl-CoA + FAD <=> trans-Oct-2-enoyl-CoA + FADH2 (R03777, EC 1.3.8.7). Catalysed by acyl-CoA dehydrogenase: DM194_13905, DM194_24865.
18. trans-Oct-2-enoyl-CoA <=> (S)-3-Hydroxyoctanoyl-CoA. (S)-3-Hydroxyoctanoyl-CoA <=> trans-Oct-2-enoyl-CoA + H2O (R04746, EC 4.2.1.17). Catalysed by enoyl-CoA hydratase: DM194_12455.
19. (S)-3-Hydroxyoctanoyl-CoA <=> 3-Oxooctanoyl-CoA. (S)-3-Hydroxyoctanoyl-CoA + NAD+ <=> 3-Oxooctanoyl-CoA + NADH + H+ (R04745, EC 1.1.1.35). Catalysed by 3-hydroxyacyl-CoA dehydrogenase: DM194_13945, DM194_17705, DM194_18540.
20. 3-Oxooctanoyl-CoA <=> Hexanoyl-CoA + Acetyl-CoA. Hexanoyl-CoA + Acetyl-CoA <=> CoA + 3-Oxooctanoyl-CoA (R04747, EC 2.3.1.16). Catalysed by acetyl-CoA acyltransferase: DM194_17710.
21. Hexanoyl-CoA => trans-Hex-2-enoyl-CoA. Hexanoyl-CoA + FAD <=> trans-Hex-2-enoyl-CoA + FADH2 (R04751, EC 1.3.8.1, 1.3.8.7). Catalysed by butyryl-CoA dehydrogenase: DM194_14525; acyl-CoA dehydrogenase: DM194_13905, DM194_24865.
22. trans-Hex-2-enoyl-CoA <=> (S)-Hydroxyhexanoyl-CoA. (S)-Hydroxyhexanoyl-CoA <=> trans-Hex-2-enoyl-CoA + H2O (R04749, EC 4.2.1.17). Catalysed by enoyl-CoA hydratase: DM194_12455.
23. (S)-Hydroxyhexanoyl-CoA <=> 3-Oxohexanoyl-CoA. (S)-Hydroxyhexanoyl-CoA + NAD+ <=> 3-Oxohexanoyl-CoA + NADH + H+ (R04748, EC 1.1.1.35). Catalysed by 3-hydroxyacyl-CoA dehydrogenase: DM194_13945, DM194_17705, DM194_18540.
24. 3-Oxohexanoyl-CoA <=> Butanoyl-CoA + Acetyl-CoA. Acetyl-CoA + Butanoyl-CoA <=> CoA + 3-Oxohexanoyl-CoA (R01177, EC 2.3.1.16, 2.3.1.9). Catalysed by acetyl-CoA C-acetyltransferase: DM194_08800, DM194_14530, DM194_17015, DM194_19325; acetyl-CoA acyltransferase: DM194_17710.
25. Butanoyl-CoA <=> Crotonoyl-CoA. Butanoyl-CoA + FAD <=> FADH2 + Crotonoyl-CoA (R01175, EC 1.3.8.1, 1.3.8.7). Catalysed by butyryl-CoA dehydrogenase: DM194_14525; acyl-CoA dehydrogenase: DM194_13905, DM194_24865.
26. Crotonoyl-CoA <=> (S)-3-Hydroxybutanoyl-CoA. (S)-3-Hydroxybutanoyl-CoA <=> Crotonoyl-CoA + H2O (R03026, EC 4.2.1.17). Catalysed by enoyl-CoA hydratase: DM194_12455.
27. (S)-3-Hydroxybutanoyl-CoA <=> Acetoacetyl-CoA. (S)-3-Hydroxybutanoyl-CoA + NAD+ <=> Acetoacetyl-CoA + NADH + H+ (R01975, EC 1.1.1.35). Catalysed by 3-hydroxyacyl-CoA dehydrogenase: DM194_13945, DM194_17705, DM194_18540.
28. Acetoacetyl-CoA <=> Acetyl-CoA. 2 Acetyl-CoA <=> CoA + Acetoacetyl-CoA (R00238, EC 2.3.1.16, 2.3.1.9). Catalysed by acetyl-CoA C-acetyltransferase: DM194_08800, DM194_14530, DM194_17015, DM194_19325; acetyl-CoA acyltransferase: DM194_17710.

Fatty acid biosynthesis, initiation (module M00082, complete in this genome):
1. Acetyl-CoA => Malonyl-CoA. ATP + Acetyl-CoA + HCO3- <=> ADP + Orthophosphate + Malonyl-CoA (R00742, EC 6.4.1.2). Catalysed by acetyl-CoA carboxylase, biotin carboxylase subunit: accC (DM194_03515); acetyl-CoA carboxylase carboxyl transferase subunit alpha: DM194_10085; acetyl-CoA carboxylase carboxyl transferase subunit beta: DM194_11295; acetyl-CoA carboxylase biotin carboxyl carrier protein: accB (DM194_03510).
2. Malonyl-CoA => Malonyl-[acyl-carrier protein]. Malonyl-CoA + Acyl-carrier protein <=> CoA + Malonyl-[acyl-carrier protein] (R01626, EC 2.3.1.39). Catalysed by [acyl-carrier-protein] S-malonyltransferase: fabD (DM194_06530).
3. From the substrate of step 1: Acetyl-CoA => Acetyl-[acyl-carrier protein]. Reaction R01624. No gene is listed for this step.
4. Acetyl-[acyl-carrier protein] + Malonyl-[acyl-carrier protein] => Acetoacetyl-[acp]. Reaction R04355 (DM194_19715, fabF), as in step 1 of module M00083.
Alternative to steps 3-4: Acetyl-CoA + Malonyl-[acyl-carrier protein] => Acetoacetyl-[acp]. Acetyl-CoA + Malonyl-[acyl-carrier protein] <=> Acetoacetyl-[acp] + CoA + CO2 (R10707, EC 2.3.1.180). Catalysed by 3-oxoacyl-[acyl-carrier-protein] synthase III: DM194_03300, DM194_13655, DM194_27510.

Further reactions:
Hexadecanoic acid => Palmitoyl-CoA. ATP + Hexadecanoic acid + CoA <=> AMP + Palmitoyl-CoA + Diphosphate (R01280, EC 6.2.1.3). Catalysed by long-chain-fatty-acid---CoA ligase: DM194_00785, DM194_06245, DM194_13805, DM194_15565, DM194_20050.
Hexadecanoyl-[acp] => 3-Oxostearoyl-[acp]. Hexadecanoyl-[acp] + Malonyl-[acyl-carrier protein] <=> 3-Oxostearoyl-[acp] + Acyl-carrier protein + CO2 (R07762, EC 2.3.1.179, 2.3.1.41). Catalysed by 3-oxoacyl-[acyl-carrier-protein] synthase I: DM194_19715; 3-oxoacyl-[acyl-carrier-protein] synthase II: fabF.
3-Oxostearoyl-[acp] => (3R)-3-Hydroxyoctadecanoyl-[acyl-carrier protein]. 3-Oxostearoyl-[acp] + NADPH + H+ <=> (3R)-3-Hydroxyoctadecanoyl-[acyl-carrier protein] + NADP+ (R07763, EC 1.1.1.100). Catalysed by 3-oxoacyl-[acyl-carrier protein] reductase: DM194_05300, DM194_06525, DM194_13660, DM194_17440, DM194_19700, DM194_20875, DM194_21390, DM194_22330, DM194_23575.
(3R)-3-Hydroxyoctadecanoyl-[acyl-carrier protein] => (2E)-Octadecenoyl-[acp]. (3R)-3-Hydroxyoctadecanoyl-[acyl-carrier protein] <=> (2E)-Octadecenoyl-[acp] + H2O (R07764, EC 2.3.1.-, 4.2.1.-). Catalysed by 3-hydroxyacyl-[acyl-carrier-protein] dehydratase: fabZ, DM194_19745.
(2E)-Octadecenoyl-[acp] => Octadecanoyl-[acyl-carrier protein]. (2E)-Octadecenoyl-[acp] + NADH + H+ <=> Octadecanoyl-[acyl-carrier protein] + NAD+ (R07765, EC 1.3.1.9). Catalysed by enoyl-[acyl-carrier protein] reductase I: DM194_03120, DM194_08190; enoyl-[acyl-carrier protein] reductase II: DM194_11005.

Modules complete in this genome:
beta-Oxidation, acyl-CoA synthesis (M00086)
Fatty acid biosynthesis, initiation (M00082)
Fatty acid biosynthesis, elongation (M00083)
beta-Oxidation (M00087)

Related pathways:
Citrate cycle (TCA cycle)
